One subsystem of output_orthofinder_from_HS (PaulineGHG/aucomana), a genome-scale metabolic model of an organism or community that the file does not name: 8 reactions and 10 genes.

- 2-oxoglutarate + N-acetyl-L-ornithine <-> L-glutamate + N-acetyl-L-glutamate 5-semialdehyde in the cytosol. acetylornithine/succinyldiaminopimelate aminotransferase, encoded by SF3378.
- N-acetyl-L-glutamate 5-semialdehyde + NADP+ + phosphate <-> H+ + N-acetylglutamyl-phosphate + NADPH in the cytosol. N-acetyl-gamma-glutamyl-phosphate reductase, encoded by SF4035.
- N-acetyl-L-glutamate + ATP <-> N-acetylglutamyl-phosphate + ADP in the cytosol. acetylglutamate kinase, encoded by SF4036.
- L-glutamate + acetyl-CoA <-> H+ + N-acetyl-L-glutamate + coenzyme A in the cytosol. amino-acid N-acetyltransferase, encoded by SF2829.
- 2 ATP + hydrogencarbonate + L-glutamine + H2O -> L-glutamate + carbamoyl phosphate + 2 ADP + phosphate + 2 H+ in the cytosol. carbamoyl-phosphate synthase, encoded by (SF0029) or (SF0030).
- L-ornithine + carbamoyl phosphate <-> H+ + L-citrulline + phosphate in the cytosol. ornithine carbamoyltransferase, encoded by SF4235.
- L-aspartate + ATP + L-citrulline -> H+ + L-arginino-succinate + diphosphate + AMP in the cytosol. argininosuccinate synthase, encoded by SF3213.
- L-arginino-succinate <-> fumarate + L-arginine in the cytosol. argininosuccinate lyase, encoded by (SF4181) or (SF4037).

Subsystem: L-arginine biosynthesis II (acetyl cycle)